One subsystem of BT (cumbof/muODE), a genome-scale metabolic model of an organism or community that the file does not name: 12 reactions and 5 genes.

reaction | equation | compartment | EC | gene rule | PMID
ATP:D-fructose 6-phosphotransferase | ATP + D-Fructose → H+ + ADP + D-fructose-6-phosphate | cytosol | 2.7.1.1, 2.7.1.2 | CP092641_1_348 | -
D-glucose-6-phosphate aldose-ketose-isomerase | D-glucose-6-phosphate ⇌ D-fructose-6-phosphate | cytosol | 5.3.1.9 | CP092641_1_1111 or CP092641_1_2006 or CP092641_1_4873 | -
beta-D-Glucose 6-phosphate ketol-isomerase | beta-D-Glucose 6-phosphate ⇌ D-fructose-6-phosphate | cytosol | 5.3.1.9 | CP092641_1_1111 or CP092641_1_2006 or CP092641_1_4873 | -
alpha-D-Glucose 1-phosphate 1,6-phosphomutase | Glucose-1-phosphate ⇌ D-glucose-6-phosphate | cytosol | 5.4.2.2 | CP092641_1_4283 | -
alpha-D-Glucose 6-phosphate ketol-isomerase | D-glucose-6-phosphate ⇌ beta-D-Glucose 6-phosphate | cytosol | 5.3.1.9 | CP092641_1_1111 or CP092641_1_2006 or CP092641_1_4873 | -
alpha-D-glucose 1,6-phosphomutase | Glucose-1-phosphate ⇌ beta-D-Glucose 6-phosphate | cytosol | 5.4.2.2 | CP092641_1_4283 | -
D-Ribose 1,5-phosphomutase | Ribose 1-phosphate ⇌ ribose-5-phosphate | cytosol | 5.4.2.2 | CP092641_1_4283 | -
alpha-D-Hexose 1-phosphate 1,6-phosphomutase | alpha-D-Hexose 1-phosphate ⇌ alpha-D-Hexose 6-phosphate | cytosol | 5.4.2.2 | CP092641_1_4283 | -
ATP:D-fructose 6-phosphotransferase | ATP + D-Fructose → H+ + ADP + 6-O-phosphonato-beta-D-fructofuranose | cytosol | 2.7.1.1, 2.7.1.2 | CP092641_1_348 | -
alpha-D-Glucose 6-phosphate ketol-isomerase | 6-O-phosphonato-alpha-D-glucopyranose ⇌ 6-O-phosphonato-beta-D-fructofuranose | cytosol | 5.3.1.9 | CP092641_1_1111 or CP092641_1_2006 or CP092641_1_4873 | -
D-Ribose 1,5-phosphomutase | Ribose 1-phosphate ⇌ alpha-D-Ribose 5-phosphate | cytosol | 5.4.2.2 | CP092641_1_4283 | -
ATP:D-fructose 6-phosphotransferase | ATP + FRUCTOSE → H+ + ADP + 6-O-phosphonato-beta-D-fructofuranose | cytosol | 2.7.1.1, 2.7.1.2 | CP092641_1_348 | -

Subsystem: sucrose degradation IV (sucrose phosphorylase)